Arginine and proline metabolism in an organism or community that the file does not name
Subsystem of unknown_taxon_SEED_model (freiburgermsu/CommScores), a genome-scale metabolic model of an organism or community that the file does not name. It holds 39 reactions and 94 genes.
The model file names no subsystems; reactions are grouped by the subsystem or pathway that their identifiers have in BiGG, VMH, KEGG or MetaCyc, so a group may be only a fragment of its pathway.

reaction | equation | compartment | EC | gene rule | PMID
trans-4-Hydroxy-L-proline 2-epimerase | trans-4-Hydroxy-L-proline <=> cis-4-Hydroxy-D-proline | cytosol | 5.1.1.8 | SF1_S9_assembly.RAST.CDS.669 or SF1_S9_assembly.RAST.CDS.669_mRNA | -
cis-4-Hydroxy-D-proline:oxygen oxidoreductase (deaminating) | O2 + cis-4-Hydroxy-D-proline => H2O2 + H+ + 1-Pyrroline-4-hydroxy-2-carboxylate | cytosol | 1.4.3.3 | SF1_S9_assembly.RAST.CDS.668 or SF1_S9_assembly.RAST.CDS.668_mRNA | -
1-Pyrroline-4-hydroxy-2-carboxylate aminohydrolase (decyclizing) | NH3 + 2,5-Dioxopentanoate => H2O + H+ + 1-Pyrroline-4-hydroxy-2-carboxylate | cytosol | 3.5.4.22 | SF1_S9_assembly.RAST.CDS.671 or SF1_S9_assembly.RAST.CDS.671_mRNA | -
L-Arginine iminohydrolase | H2O + L-Arginine => NH3 + Citrulline | cytosol | 3.5.3.6 | SF1_S9_assembly.RAST.CDS.617 or SF1_S9_assembly.RAST.CDS.617_mRNA | -
N-acetyl-L-citrulline amidohydrolase | H2O + N-Acetyl-L-citrulline <=> Acetate + Citrulline | cytosol | 3.5.1.16 | (SF1_S9_assembly.RAST.CDS.3139 or SF1_S9_assembly.RAST.CDS.3139_mRNA) or (SF1_S9_assembly.RAST.CDS.1964 or SF1_S9_assembly.RAST.CDS.1964_mRNA) | -
N2-Acetyl-L-ornithine amidohydrolase | H2O + N-Acetylornithine <=> Acetate + Ornithine | cytosol | 3.5.1.14, 3.5.1.16 | (SF1_S9_assembly.RAST.CDS.3139 or SF1_S9_assembly.RAST.CDS.3139_mRNA) or (SF1_S9_assembly.RAST.CDS.1964 or SF1_S9_assembly.RAST.CDS.1964_mRNA) | -
L ornithine carboxy lyase putrescine forming | Ornithine + H+ => CO2 + Putrescine | cytosol | 4.1.1.17 | SF1_S9_assembly.RAST.CDS.1187 or SF1_S9_assembly.RAST.CDS.1187_mRNA or SF1_S9_assembly.RAST.CDS.3678 or SF1_S9_assembly.RAST.CDS.3678_mRNA | -
acetyl CoA putrescine N acetyltransferase | Acetyl-CoA + Putrescine => CoA + H+ + N-Acetylputrescine | cytosol | 2.3.1.57 | SF1_S9_assembly.RAST.CDS.2538 or SF1_S9_assembly.RAST.CDS.2538_mRNA | -
glutamate putrescine ligase | ATP + L-Glutamate + Putrescine => ADP + Phosphate + H+ + gamma-L-Glutamylputrescine | cytosol | 6.3.1.11 | SF1_S9_assembly.RAST.CDS.1009 or SF1_S9_assembly.RAST.CDS.1009_mRNA or SF1_S9_assembly.RAST.CDS.1409 or SF1_S9_assembly.RAST.CDS.1409_mRNA | -
rxn05124 | H2O + O2 + gamma-L-Glutamylputrescine => NH3 + H2O2 + gamma-glutamyl-gamma-butyraldehyde | cytosol | 1.4.3.-, 1.4.3.M3 | SF1_S9_assembly.RAST.CDS.1013 or SF1_S9_assembly.RAST.CDS.1013_mRNA or SF1_S9_assembly.RAST.CDS.1407 or SF1_S9_assembly.RAST.CDS.1407_mRNA | -
gamma-glutamyl-gamma aminobutyric acid dehydrogenase | H2O + NADP + gamma-glutamyl-gamma-butyraldehyde => NADPH + 2 H+ + gamma-Glutamyl-GABA | cytosol | 1.2.1.- | SF1_S9_assembly.RAST.CDS.1012 or SF1_S9_assembly.RAST.CDS.1012_mRNA | -
4-(Glutamylamino)butanoate amidohydrolase | H2O + gamma-Glutamyl-GABA <=> L-Glutamate + GABA | cytosol | 3.5.1.94 | SF1_S9_assembly.RAST.CDS.1010 or SF1_S9_assembly.RAST.CDS.1010_mRNA | -
N2-succinyl-L-ornithine:2-oxoglutarate 5-aminotransferase | 2-Oxoglutarate + N2-Succinyl-L-ornithine <=> L-Glutamate + N-Succinyl-L-glutamate 5-semialdehyde | cytosol | 2.6.1.13, 2.6.1.81 | SF1_S9_assembly.RAST.CDS.4978 or SF1_S9_assembly.RAST.CDS.4978_mRNA | -
ATP:L-glutamate 5-phosphotransferase | ATP + L-Glutamate => ADP + L-Glutamyl 5-phosphate | cytosol | 2.7.2.11 | SF1_S9_assembly.RAST.CDS.5357 | -
L glutamate 5 semialdehyde NADP plus 5 oxidoreductase phosphorylating | NADPH + H+ + L-Glutamyl 5-phosphate => NADP + Phosphate + L-Glutamate5-semialdehyde | cytosol | 1.2.1.41 | SF1_S9_assembly.RAST.CDS.5358 or SF1_S9_assembly.RAST.CDS.5358_mRNA | -
L-Glutamate 5-semialdehyde:NAD+ oxidoreductase | H2O + NAD + L-Glutamate5-semialdehyde => NADH + L-Glutamate + 2 H+ | cytosol | 1.2.1.88, 1.5.1.12 | SF1_S9_assembly.RAST.CDS.1640 | -
Acetyl-CoA:L-glutamate N-acetyltransferase | Acetyl-CoA + L-Glutamate => CoA + H+ + N-Acetyl-L-glutamate | cytosol | 2.3.1.1 | (SF1_S9_assembly.RAST.CDS.5220 or SF1_S9_assembly.RAST.CDS.5220_mRNA) or (SF1_S9_assembly.RAST.CDS.2524 or SF1_S9_assembly.RAST.CDS.2524_mRNA or SF1_S9_assembly.RAST.CDS.2578 or SF1_S9_assembly.RAST.CDS.2578_mRNA or SF1_S9_assembly.RAST.CDS.2737 or SF1_S9_assembly.RAST.CDS.2737_mRNA or SF1_S9_assembly.RAST.CDS.3946 or SF1_S9_assembly.RAST.CDS.4108 or SF1_S9_assembly.RAST.CDS.4108_mRNA or SF1_S9_assembly.RAST.CDS.4948 or SF1_S9_assembly.RAST.CDS.4948_mRNA or SF1_S9_assembly.RAST.CDS.543 or SF1_S9_assembly.RAST.CDS.543_mRNA or SF1_S9_assembly.RAST.CDS.78 or SF1_S9_assembly.RAST.CDS.78_mRNA) | -
ATP:N-acetyl-L-glutamate 5-phosphotransferase | ATP + N-Acetyl-L-glutamate <=> ADP + n-acetylglutamyl-phosphate | cytosol | 2.7.2.8 | SF1_S9_assembly.RAST.CDS.3137 or SF1_S9_assembly.RAST.CDS.3137_mRNA | -
N acetyl L glutamate 5 semialdehyde NADP plus 5 oxidoreductase phosphrylating | NADPH + H+ + n-acetylglutamyl-phosphate => NADP + Phosphate + 2-Acetamido-5-oxopentanoate | cytosol | 1.2.1.38 | SF1_S9_assembly.RAST.CDS.3138 or SF1_S9_assembly.RAST.CDS.3138_mRNA | -
N2-Acetyl-L-ornithine:2-oxoglutarate aminotransferase | 2-Oxoglutarate + N-Acetylornithine <=> L-Glutamate + 2-Acetamido-5-oxopentanoate | cytosol | 2.6.1.11 | SF1_S9_assembly.RAST.CDS.2881 | -
N-succinyl-L-glutamate amidohydrolase | H2O + N-Succinyl-L-glutamate <=> L-Glutamate + Succinate | cytosol | 3.5.1.96 | SF1_S9_assembly.RAST.CDS.4982 or SF1_S9_assembly.RAST.CDS.4982_mRNA | -
L-glutamate 5-semialdehyde dehydratase (spontaneous) | L-Glutamate5-semialdehyde => H2O + H+ + 1-Pyrroline-5-carboxylate | cytosol | - | unknown gene | -
Proline dehydrogenase | FAD + L-Proline <=> FADH2 + 1-Pyrroline-5-carboxylate | cytosol | 1.5.99.8 | SF1_S9_assembly.RAST.CDS.1640 | -
L-Proline:NADP+ 5-oxidoreductase | NADP + L-Proline <=> NADPH + 2 H+ + 1-Pyrroline-5-carboxylate | cytosol | 1.5.1.2 | SF1_S9_assembly.RAST.CDS.1232 or SF1_S9_assembly.RAST.CDS.1232_mRNA | -
L-Proline:NAD+ 5-oxidoreductase | NAD + L-Proline <=> NADH + 2 H+ + 1-Pyrroline-5-carboxylate | cytosol | 1.5.1.2 | SF1_S9_assembly.RAST.CDS.1232 or SF1_S9_assembly.RAST.CDS.1232_mRNA | -
N-succinyl-L-glutamate 5-semialdehyde:NAD+ oxidoreductase | H2O + NAD + N-Succinyl-L-glutamate 5-semialdehyde => NADH + 2 H+ + N-Succinyl-L-glutamate | cytosol | 1.2.1.-, 1.2.1.71 | SF1_S9_assembly.RAST.CDS.4980 or SF1_S9_assembly.RAST.CDS.4980_mRNA | -
rxn05126 | H2O + NAD + gamma-glutamyl-gamma-butyraldehyde => NADH + 2 H+ + gamma-Glutamyl-GABA | cytosol | 1.2.1.- | SF1_S9_assembly.RAST.CDS.1012 or SF1_S9_assembly.RAST.CDS.1012_mRNA | -
Carbamoyl-phosphate:L-ornithine carbamoyltransferase | Ornithine + Carbamoylphosphate => Phosphate + H+ + Citrulline | cytosol | 2.1.3.3 | SF1_S9_assembly.RAST.CDS.3723 or SF1_S9_assembly.RAST.CDS.3723_mRNA | -
D-Proline:oxygen oxidoreductase (deaminating) | O2 + D-Proline => H2O2 + H+ + 1-Pyrroline-2-carboxylate | cytosol | 1.4.3.3 | SF1_S9_assembly.RAST.CDS.668 or SF1_S9_assembly.RAST.CDS.668_mRNA | -
4-Guanidinobutanamide amidohydrolase | H2O + 4-Guanidinobutanamide => NH3 + 4-Guanidinobutanoate | cytosol | 3.5.1.4 | SF1_S9_assembly.RAST.CDS.4631 or SF1_S9_assembly.RAST.CDS.4631_mRNA | -
L arginine carboxy lyase agmatine forming | L-Arginine + H+ => CO2 + Agmatine | cytosol | 4.1.1.19 | (SF1_S9_assembly.RAST.CDS.1311 or SF1_S9_assembly.RAST.CDS.1311_mRNA) or (SF1_S9_assembly.RAST.CDS.3801 or SF1_S9_assembly.RAST.CDS.3801_mRNA or SF1_S9_assembly.RAST.CDS.4215 or SF1_S9_assembly.RAST.CDS.4215_mRNA) | -
Agmatine amidinohydrolase | H2O + Agmatine => Urea + Putrescine | cytosol | 3.5.3.11 | SF1_S9_assembly.RAST.CDS.1316 or SF1_S9_assembly.RAST.CDS.1316_mRNA | -
succinyl-CoA:L-arginine N2-succinyltransferase | L-Arginine + Succinyl-CoA => CoA + H+ + N2-Succinyl-L-arginine | cytosol | 2.3.1.109 | SF1_S9_assembly.RAST.CDS.4979 or SF1_S9_assembly.RAST.CDS.4979_mRNA | -
N2-succinyl-L-arginine iminohydrolase (decarboxylating) | 2 H2O + 2 H+ + N2-Succinyl-L-arginine => CO2 + 2 NH3 + N2-Succinyl-L-ornithine | cytosol | 2.6.1.69, 3.5.3.23 | SF1_S9_assembly.RAST.CDS.4981 or SF1_S9_assembly.RAST.CDS.4981_mRNA | -
4-Aminobutyraldehyde:NAD+ oxidoreductase | H2O + NADP + 4-Aminobutanal => NADPH + 2 H+ + GABA | cytosol | 1.2.1.3 | SF1_S9_assembly.RAST.CDS.1330 or SF1_S9_assembly.RAST.CDS.1330_mRNA or SF1_S9_assembly.RAST.CDS.3897 or SF1_S9_assembly.RAST.CDS.3897_mRNA | -
4-aminobutanal:NAD+ 1-oxidoreductase | H2O + NAD + 4-Aminobutanal => NADH + 2 H+ + GABA | cytosol | 1.2.1.-, 1.2.1.19, 1.2.1.3 | (SF1_S9_assembly.RAST.CDS.1330 or SF1_S9_assembly.RAST.CDS.1330_mRNA or SF1_S9_assembly.RAST.CDS.3897 or SF1_S9_assembly.RAST.CDS.3897_mRNA) or (SF1_S9_assembly.RAST.CDS.2428 or SF1_S9_assembly.RAST.CDS.2428_mRNA or SF1_S9_assembly.RAST.CDS.2433 or SF1_S9_assembly.RAST.CDS.2433_mRNA) | -
Urea-1-carboxylate amidohydrolase | H2O + 3 H+ + Allophanate => 2 CO2 + 2 NH3 | cytosol | 3.5.1.54 | (SF1_S9_assembly.RAST.CDS.5297 or SF1_S9_assembly.RAST.CDS.5297_mRNA) and (SF1_S9_assembly.RAST.CDS.5298 or SF1_S9_assembly.RAST.CDS.5298_mRNA) | -
rxn05129 | Phosphocreatine => Phosphate + Creatinine | cytosol | - | unknown gene | -
Creatinine iminohydrolase | H2O + H+ + Creatinine <=> NH3 + N-Methylhydantoin | cytosol | 3.5.4.1, 3.5.4.21 | SF1_S9_assembly.RAST.CDS.2862 or SF1_S9_assembly.RAST.CDS.2862_mRNA | -